Pathway: Quorum sensing - Sphingomonas sp. MM-1
KEGG pathway sphm02024
Organism: Sphingomonas sp. MM-1 (Prokaryotes > Bacteria > Alphaproteobacteria > Sphingomonas)
Projected from a reference pathway through KEGG orthologs, so not all of it need apply to this organism.
Class: Cellular Processes > Cellular community - prokaryotes

Quorum sensing (QS) is a regulatory system that allows bacteria to share information about cell density and adjust gene expression accordingly. All QS bacteria produce and release chemical signal molecules called autoinducers (AIs) that increase in concentration as a function of cell density. The most commonly studied AIs belong to one of the following three categories: acylated homoserine lactones, also referred to as AI-1, used by Gram-negative bacteria; peptide signals, used by Gram-positive bacteria; and AI-2, used by both Gram-negative and Gram-positive bacteria. QS can be divided into at least 4 steps: production of AIs by the bacterial cell; release of AIs, either actively or passively, into the surrounding environment; recognition of AIs by specific receptors; and leading to changes in gene regulation once they exceed a threshold concentration. The processes controlled by QS include virulence, competence, conjugation, antibiotic production, motility, sporulation, and biofilm formation.

Interactions and regulation (reference wiring, genes placed by orthology)
G432_15865 [crp]/G432_07890 [crp] induces expression of G432_14015 [zur].

Genes
G432_01175: RNA-binding protein Hfq [K03666]
G432_02740: anthranilate synthase component I [K01657; EC 4.1.3.27]
G432_02750: anthranilate synthase, component II [K01658; EC 4.1.3.27]
G432_03520: phospho-2-dehydro-3-deoxyheptonate aldolase [K01626; EC 2.5.1.54]
G432_12265: winged helix family two component transcriptional regulator [K07667]
G432_13595: conjugal transfer protein TrbB [K20527; EC 7.4.2.8]
G432_18775: P-type conjugative transfer ATPase TrbB [K20527; EC 7.4.2.8]
G432_18770: conjugal transfer protein TrbC [K20528]
G432_13590: conjugal transfer protein TrbC [K20528]
G432_20250: type IV secretory pathway VirB2 component [K20528]
G432_18765: type IV secretory pathway VirB3 family protein [K20529]
G432_13585: type IV secretory pathway, VirB3 family protein [K20529]
G432_13580: conjugal transfer ATPase TrbE [K20530; EC 7.4.2.8]
G432_18760: conjugal transfer ATPase TrbE [K20530; EC 7.4.2.8]
G432_13575: conjugal transfer protein TrbJ [K20266]
G432_18755: conjugal transfer protein TrbJ [K20266]
G432_18745: conjugal transfer protein TrbL [K07344]
G432_13565: conjugal transfer protein TrbL [K07344]
G432_18740: conjugal transfer protein TrbF [K20531]
G432_13560: conjugal transfer protein TrbF [K20531]
G432_13555: conjugal transfer protein TrbG [K20532]
G432_18735: conjugal transfer protein TrbG [K20532]
G432_13550: conjugation TrbI family protein [K20533]
G432_18730: conjugation TrbI family protein [K20533]
G432_17335: beta-lactamase domain-containing protein [K13075; EC 3.1.1.81]
G432_01040: AMP-dependent synthetase and ligase [K01897; EC 6.2.1.3]
G432_12620: long-chain-fatty-acid--CoA ligase [K01897; EC 6.2.1.3]
G432_08860: AMP-dependent synthetase/ligase [K01897; EC 6.2.1.3]
G432_17605: long-chain-fatty-acid--CoA ligase [K01897; EC 6.2.1.3]
G432_15865: CRP/FNR family transcriptional regulator [K10914]
G432_07890: Crp/FNR family transcriptional regulator [K10914]
G432_14015: transcriptional regulator [K09823]
G432_09495: GTP cyclohydrolase II [K01497; EC 3.5.4.25]
G432_11105: diaminohydroxyphosphoribosylaminopyrimidine deaminase/5-amino-6-(5-phosphoribosylamino)uracil reductase [K11752; EC 3.5.4.26, 1.1.1.193]
G432_18540: RND family efflux transporter MFP subunit [K18306]
G432_19055: RND family efflux transporter MFP subunit [K18306]
G432_13455: RND family efflux transporter MFP subunit [K18306]
G432_19060: acriflavin resistance protein [K18307]
G432_13460: acriflavin resistance protein [K18307]
G432_18535: acriflavin resistance protein [K18307]
G432_10670: RND-family efflux transporter [K18139]
G432_17215: RND efflux system outer membrane lipoprotein [K18139]
G432_20525: RND-family efflux transporter [K18139]
G432_13405: RND efflux system outer membrane lipoprotein [K18139]
G432_15535: 4-phytase [K15580]
G432_09795: binding-protein-dependent transport system inner membrane protein [K15581]
G432_09790: binding-protein-dependent transport systems inner membrane component [K15582]
G432_09785: ABC transporter-like protein [K10823, K15583]
G432_15530: extracellular solute-binding protein [K02035]
G432_15405: membrane protein insertase [K03217]
G432_17875: preprotein translocase subunit SecE [K03073]
G432_02610: preprotein translocase subunit SecG [K03075]
secY (G432_08035): preprotein translocase subunit SecY [K03076]
G432_07100: protein translocase subunit yajC [K03210]
G432_16255: preprotein translocase subunit SecA [K03070; EC 7.4.2.8]
G432_03110: signal recognition particle-docking protein FtsY [K03110]
G432_15360: protein-export protein secB [K03071]
G432_00865: signal recognition particle protein [K03106; EC 3.6.5.4]

Compounds on the reference map, across all species
Oxygen; Orthophosphate; Sulfate; Succinate semialdehyde; 4-Aminobutanoate; L-Noradrenaline; L-Adrenaline; L-Fucose; N-Butyryl-L-homoserine lactone; N-(3-Oxooctanoyl)homoserine lactone; N-Heptanoylhomoserine lactone; N-(3-Hydroxy-7-cis-tetradecenoyl)homoserine lactone; 2-Heptyl-3-hydroxy-quinolone; AI-2; 3',5'-Cyclic diGMP; CAI-1; N-Acyl-L-homoserine lactone; cis-11-Methyl-2-dodecenoic acid; 2-Heptyl-4(1H)-quinolone; N-(4-Coumaroyl)-L-homoserine lactone; (4S)-4-Hydroxy-5-phosphooxypentane-2,3-dione; N-(3-Hydroxybutanoyl)-L-homoserine lactone; N-Hexanoyl-L-homoserine lactone; N-(3-Oxohexanoyl)-L-homoserine lactone; N-Octanoyl-L-homoserine lactone; N-3-Hydroxyoctanoyl-L-homoserine lactone; N-3-Oxo-dodecanoyl-L-homoserine lactone; cis-2-Dodecenoic acid; AIP-1; CSP; CSP; Blp; SHP2; SHP3; cCF10; iCF10; cAD1; iAD1; ComX pheromone; PhrA pentapeptide; PhrC pentapeptide; PhrE pentapeptide; PhrF pentapeptide; PhrG pentapeptide; PhrH pentapeptide; PhrK pentapeptide; NprX peptide; PapR peptide; AIP-2; AIP-3; AIP-4; AgrD peptide; AgrD1 peptide; GBAP; R-THMF

Related pathways
Flagellar assembly
